AGORA2 Cutibacterium acnes HL050PA1: Tyrosine metabolism
Organism: Cutibacterium acnes HL050PA1
10 reactions and 20 genes.

- 3,4-Dihydroxymandelaldehyde + proton + Nicotinamide adenine dinucleotide - reduced <=> 3,4-Dihydroxyphenylethyleneglycol + Nicotinamide adenine dinucleotide in the cytosol. 3, 4-Dihydroxyphenylethyleneglycol:NAD+ Oxidoreductase (EC 1.1.1.1), encoded by HMPREF9598_RS00060 or WP_002515577.1 or WP_002520084.1 or HMPREF9598_RS02490 or HMPREF9598_RS05555 or HMPREF9598_RS08635. Rhea 31150; KEGG R04880; MetaNetX MNXR94833.
- 2-Hydroxyhepta-2-4-dienedioate <=> 2-Oxohept-3-ene-1,7-dioate in the cytosol. 2-hydroxyhepta-2,4-diene-1,7-dioate isomerase (EC 4.1.1.68), encoded by WP_002516499.1. MetaNetX MNXR85184.
- L-Arogenate + Nicotinamide adenine dinucleotide <=> Carbon dioxide + Nicotinamide adenine dinucleotide - reduced + L-tyrosine in the cytosol. Arogenate dehydrogenase (NAD+) (EC 1.3.1.43), encoded by 765100.3.1330_22.peg. MetaNetX MNXR7251.
- L-Arogenate + Nicotinamide adenine dinucleotide phosphate <=> Carbon dioxide + Nicotinamide adenine dinucleotide phosphate - reduced + L-tyrosine in the cytosol. Arogenate dehydrogenase (NADP+) (EC 1.3.1.78), encoded by HMPREF9598_RS04905. MetaNetX MNXR8606.
- 2-Oxoglutarate + L-tyrosine <=> 3-(4-hydroxyphenyl)pyruvate + L-glutamate in the cytosol. Tyrosine Transaminase (EC 2.6.1.1, 2.6.1.5, 2.6.1.57, 2.6.1.9), encoded by 765100.3.1272_20.peg or 765100.3.1888_17.peg or 765100.3.977_21.peg or 765100.3.978_21.peg. KEGG R00734; MetaNetX MNXR105000.
- 2 3-(4-hydroxyphenyl)pyruvate + O2 => 2 4-hydroxyphenylacetate + 2 Carbon dioxide in the cytosol. 4-Hydroxyphenylpyruvate:oxygen oxidoreductase (decarboxylating), encoded by WP_002516994.1.
- Maleylpyruvate <=> 3-Fumarylpyruvate in the cytosol. 3-Maleylpyruvate cis-trans-isomerase, encoded by WP_002544990.1 or WP_074323604.1.
- Nicotinamide adenine dinucleotide phosphate + Prephenate => 3-(4-hydroxyphenyl)pyruvate + Carbon dioxide + Nicotinamide adenine dinucleotide phosphate - reduced in the cytosol. PrephenateNADP+ oxidoreductase(decarboxylating) (EC 1.3.1.13), encoded by WP_011183816.1. MetaNetX MNXR4403.
- ATP + proton + Protein tyrosine <=> Protein Tyrosine Phosphate + ADP in the cytosol. ATP:[protein]-L-tyrosine O-phosphotransferase (receptor-type), encoded by WP_032500005.1 or WP_002515030.1.
- S-Adenosyl-L-methionine + Tyramine => N-methyltyraminium + S-Adenosyl-L-homocysteine + proton in the cytosol. Catechol O-Methyltransferase (EC 2.1.1.6), encoded by HMPREF9598_RS00605. MetaNetX MNXR7608.